ecModel_batch (SysBioChalmers/EnzymeConstrained_humanModels): Fatty acid oxidation (part 2 of 7)
Organism: Homo sapiens
1024 reactions and 59 genes.

171. Production of 3-Hydroxyhexadecanoylcarnitinec (reversible) (No1) (C16OHc_REVNo1)
   0.0057438 prot_P50416 [extracellular] + pmet_C16OHc_REV [cytosol] => L-carnitine [cytosol] + 3-Hydroxyhexadecanoyl Coenzyme A [cytosol]
   Genes: CPT1A

172. Transport of 3-Hydroxyhexadecanoylcoa from Mitochondria into the Cytosol (reversible) (HDECAACBP_REV)
   3-Hydroxyhexadecanoyl Coenzyme A [cytosol] => 3-Hydroxyhexadecanoyl Coenzyme A [mitochondria]
   Genes: DBI

173. Transport of 3-Hydroxyhexadecanoylcoa from Mitochondria into the Cytosol (HDECAACBP)
   3-Hydroxyhexadecanoyl Coenzyme A [mitochondria] => 3-Hydroxyhexadecanoyl Coenzyme A [cytosol]
   Genes: DBI

174. Production of 3-Hydroxyoctadecadienoylcarnitine (arm) (arm_C182OHc)
   L-carnitine + 3-Hydroxyoctadecadienoyl Coenzyme A => pmet_C182OHc  (cytosol)
   Genes: CPT1A or CPT1C or CPT1B

175. Production of 3-Hydroxyoctadecadienoylcarnitine (No1) (C182OHcNo1)
   0.0057438 prot_P50416 [extracellular] + pmet_C182OHc [cytosol] => CoA [cytosol] + 3-Hydroxyoctadecadienoylcarnitine [cytosol]
   Genes: CPT1A

176. Production of 3-Hydroxyoctadecadienoylcarnitine (reversible) (arm) (arm_C182OHc_REV)
   CoA + 3-Hydroxyoctadecadienoylcarnitine => pmet_C182OHc_REV  (cytosol)
   Genes: CPT1A or CPT1C or CPT1B

177. Production of 3-Hydroxyoctadecadienoylcarnitine (reversible) (No1) (C182OHc_REVNo1)
   0.0057438 prot_P50416 [extracellular] + pmet_C182OHc_REV [cytosol] => L-carnitine [cytosol] + 3-Hydroxyoctadecadienoyl Coenzyme A [cytosol]
   Genes: CPT1A

178. Transport of 3-Hydroxyoctadecadienoyl Coenzyme A from Mitochondria into Cytosol (reversible) (OCTDEC2ACBP_REV)
   3-Hydroxyoctadecadienoyl Coenzyme A [cytosol] => 3-Hydroxyoctadecadienoyl Coenzyme A [mitochondria]
   Genes: DBI

179. Transport of 3-Hydroxyoctadecadienoyl Coenzyme A from Mitochondria into Cytosol (OCTDEC2ACBP)
   3-Hydroxyoctadecadienoyl Coenzyme A [mitochondria] => 3-Hydroxyoctadecadienoyl Coenzyme A [cytosol]
   Genes: DBI

180. Production of 3-Hydroxyoctadecanoylcarnitine (arm) (arm_C18OHc)
   L-carnitine + (S)-3-Hydroxyoctadecanoyl Coenzyme A => pmet_C18OHc  (cytosol)
   Genes: CPT1A or CPT1C or CPT1B

181. Production of 3-Hydroxyoctadecanoylcarnitine (No1) (C18OHcNo1)
   0.0057438 prot_P50416 [extracellular] + pmet_C18OHc [cytosol] => CoA [cytosol] + 3-Hydroxyoctadecanoyl Carnitine [cytosol]
   Genes: CPT1A

182. Production of 3-Hydroxyoctadecanoylcarnitine (reversible) (arm) (arm_C18OHc_REV)
   CoA + 3-Hydroxyoctadecanoyl Carnitine => pmet_C18OHc_REV  (cytosol)
   Genes: CPT1A or CPT1C or CPT1B

183. Production of 3-Hydroxyoctadecanoylcarnitine (reversible) (No1) (C18OHc_REVNo1)
   0.0057438 prot_P50416 [extracellular] + pmet_C18OHc_REV [cytosol] => L-carnitine [cytosol] + (S)-3-Hydroxyoctadecanoyl Coenzyme A [cytosol]
   Genes: CPT1A

184. Transport of (S)-3-Hydroxyoctadecanoyl Coenzyme A from Mitochondria into the Cytosol (reversible) (HOCDACBP_REV)
   (S)-3-Hydroxyoctadecanoyl Coenzyme A [cytosol] => (S)-3-Hydroxyoctadecanoyl Coenzyme A [mitochondria]
   Genes: DBI

185. Transport of (S)-3-Hydroxyoctadecanoyl Coenzyme A from Mitochondria into the Cytosol (HOCDACBP)
   (S)-3-Hydroxyoctadecanoyl Coenzyme A [mitochondria] => (S)-3-Hydroxyoctadecanoyl Coenzyme A [cytosol]
   Genes: DBI

186. Production of 3-Hydroxybytyryl Carnitinec (arm) (arm_C4OHc)
   L-carnitine + (R)-3-hydroxybutanoyl-CoA => pmet_C4OHc  (cytosol)
   Genes: CPT1A or CPT1C or CPT1B

187. Production of 3-Hydroxybytyryl Carnitinec (No1) (C4OHcNo1)
   0.0057438 prot_P50416 [extracellular] + pmet_C4OHc [cytosol] => CoA [cytosol] + 3-Hydroxy Butyryl Carnitine [cytosol]
   Genes: CPT1A

188. Production of 3-Hydroxybytyryl Carnitinec (reversible) (arm) (arm_C4OHc_REV)
   CoA + 3-Hydroxy Butyryl Carnitine => pmet_C4OHc_REV  (cytosol)
   Genes: CPT1A or CPT1C or CPT1B

189. Production of 3-Hydroxybytyryl Carnitinec (reversible) (No1) (C4OHc_REVNo1)
   0.0057438 prot_P50416 [extracellular] + pmet_C4OHc_REV [cytosol] => L-carnitine [cytosol] + (R)-3-hydroxybutanoyl-CoA [cytosol]
   Genes: CPT1A

190. Transport of (R)-3-Hydroxybutanoyl Coenzyme A into Cytosol (reversible) (3HBCOARc_REV)
   (R)-3-hydroxybutanoyl-CoA [cytosol] => (R)-3-hydroxybutanoyl-CoA [mitochondria]
   Genes: DBI

191. Transport of (R)-3-Hydroxybutanoyl Coenzyme A into Cytosol (3HBCOARc)
   (R)-3-hydroxybutanoyl-CoA [mitochondria] => (R)-3-hydroxybutanoyl-CoA [cytosol]
   Genes: DBI

192. Production of Tiglylcarnitine (arm) (arm_C51CPT1)
   L-carnitine + tiglyl-CoA => pmet_C51CPT1  (cytosol)
   Genes: CPT1A or CPT1C or CPT1B

193. Production of Tiglylcarnitine (No1) (C51CPT1No1)
   0.0057438 prot_P50416 [extracellular] + pmet_C51CPT1 [cytosol] => CoA [cytosol] + Tiglyl Carnitine [cytosol]
   Genes: CPT1A

194. Production of Tiglylcarnitine (reversible) (arm) (arm_C51CPT1_REV)
   CoA + Tiglyl Carnitine => pmet_C51CPT1_REV  (cytosol)
   Genes: CPT1A or CPT1C or CPT1B

195. Production of Tiglylcarnitine (reversible) (No1) (C51CPT1_REVNo1)
   0.0057438 prot_P50416 [extracellular] + pmet_C51CPT1_REV [cytosol] => L-carnitine [cytosol] + tiglyl-CoA [cytosol]
   Genes: CPT1A

196. Production of Hexanoylcarnitine (arm) (arm_C60CPT1)
   hexanoyl-CoA + L-carnitine => pmet_C60CPT1  (cytosol)
   Genes: CPT1A or CPT1C or CPT1B

197. Production of Hexanoylcarnitine (No1) (C60CPT1No1)
   0.0057438 prot_P50416 [extracellular] + pmet_C60CPT1 [cytosol] => CoA [cytosol] + Hexanoyl Carnitine [cytosol]
   Genes: CPT1A

198. Production of Hexanoylcarnitine (reversible) (arm) (arm_C60CPT1_REV)
   CoA + Hexanoyl Carnitine => pmet_C60CPT1_REV  (cytosol)
   Genes: CPT1A or CPT1C or CPT1B

199. Production of Hexanoylcarnitine (reversible) (No1) (C60CPT1_REVNo1)
   0.0057438 prot_P50416 [extracellular] + pmet_C60CPT1_REV [cytosol] => hexanoyl-CoA [cytosol] + L-carnitine [cytosol]
   Genes: CPT1A

200. Production of Adipoylcarnitine (arm) (arm_C6DCc)
   L-carnitine + Adipoyl Coenzyme A => pmet_C6DCc  (cytosol)
   Genes: CPT1A or CPT1C or CPT1B

201. Production of Adipoylcarnitine (No1) (C6DCcNo1)
   0.0057438 prot_P50416 [extracellular] + pmet_C6DCc [cytosol] => CoA [cytosol] + Adipoyl Carnitine [cytosol]
   Genes: CPT1A

202. Production of Adipoylcarnitine (reversible) (arm) (arm_C6DCc_REV)
   CoA + Adipoyl Carnitine => pmet_C6DCc_REV  (cytosol)
   Genes: CPT1A or CPT1C or CPT1B

203. Production of Adipoylcarnitine (reversible) (No1) (C6DCc_REVNo1)
   0.0057438 prot_P50416 [extracellular] + pmet_C6DCc_REV [cytosol] => L-carnitine [cytosol] + Adipoyl Coenzyme A [cytosol]
   Genes: CPT1A

204. Production of Suberylcarnitine (arm) (arm_C8DCc)
   L-carnitine + Suberyl Coenzyme A => pmet_C8DCc  (cytosol)
   Genes: CPT1A or CPT1C or CPT1B

205. Production of Suberylcarnitine (No1) (C8DCcNo1)
   0.0057438 prot_P50416 [extracellular] + pmet_C8DCc [cytosol] => CoA [cytosol] + Suberyl Carnitine [cytosol]
   Genes: CPT1A

206. Production of Suberylcarnitine (No2) (C8DCcNo2)
   0.0057438 prot_Q8TCG5 [extracellular] + pmet_C8DCc [cytosol] => CoA [cytosol] + Suberyl Carnitine [cytosol]
   Genes: CPT1C

207. Production of Suberylcarnitine (No3) (C8DCcNo3)
   0.0057438 prot_Q92523 [extracellular] + pmet_C8DCc [cytosol] => CoA [cytosol] + Suberyl Carnitine [cytosol]
   Genes: CPT1B

208. Formation of Dodecanedioyl Carnitine (arm) (arm_FAOXC12DCc)
   L-carnitine + Dodecanedioyl Coenzyme A => pmet_FAOXC12DCc  (cytosol)
   Genes: CPT1A or CPT1C or CPT1B

209. Formation of Dodecanedioyl Carnitine (No1) (FAOXC12DCcNo1)
   0.0057438 prot_P50416 [extracellular] + pmet_FAOXC12DCc [cytosol] => CoA [cytosol] + Dodecanedioyl Carnitine [cytosol]
   Genes: CPT1A

210. Formation of Dodecanedioyl Carnitine (reversible) (arm) (arm_FAOXC12DCc_REV)
   CoA + Dodecanedioyl Carnitine => pmet_FAOXC12DCc_REV  (cytosol)
   Genes: CPT1A or CPT1C or CPT1B

211. Formation of Dodecanedioyl Carnitine (reversible) (No1) (FAOXC12DCc_REVNo1)
   0.0057438 prot_P50416 [extracellular] + pmet_FAOXC12DCc_REV [cytosol] => L-carnitine [cytosol] + Dodecanedioyl Coenzyme A [cytosol]
   Genes: CPT1A

212. Malonylcoa->Malonylcarnitine (arm) (arm_FAOXC3DC)
   L-carnitine + malonyl-CoA => pmet_FAOXC3DC  (cytosol)
   Genes: CPT1A or CPT1C or CPT1B

213. Malonylcoa->Malonylcarnitine (No1) (FAOXC3DCNo1)
   0.0057438 prot_P50416 [extracellular] + pmet_FAOXC3DC [cytosol] => CoA [cytosol] + Malonyl Carnitine [cytosol]
   Genes: CPT1A

214. Malonylcoa->Malonylcarnitine (reversible) (arm) (arm_FAOXC3DC_REV)
   CoA + Malonyl Carnitine => pmet_FAOXC3DC_REV  (cytosol)
   Genes: CPT1A or CPT1C or CPT1B

215. Malonylcoa->Malonylcarnitine (reversible) (No1) (FAOXC3DC_REVNo1)
   0.0057438 prot_P50416 [extracellular] + pmet_FAOXC3DC_REV [cytosol] => L-carnitine [cytosol] + malonyl-CoA [cytosol]
   Genes: CPT1A

216. Succ->C4Dcc (arm) (arm_FAOXC4C4DCc)
   L-carnitine + succinyl-CoA => pmet_FAOXC4C4DCc  (cytosol)
   Genes: CPT1A or CPT1C or CPT1B

217. Succ->C4Dcc (No1) (FAOXC4C4DCcNo1)
   0.0057438 prot_P50416 [extracellular] + pmet_FAOXC4C4DCc [cytosol] => CoA [cytosol] + Succinyl Carnitine [cytosol]
   Genes: CPT1A

218. Succ->C4Dcc (reversible) (arm) (arm_FAOXC4C4DCc_REV)
   CoA + Succinyl Carnitine => pmet_FAOXC4C4DCc_REV  (cytosol)
   Genes: CPT1A or CPT1C or CPT1B

219. Succ->C4Dcc (reversible) (No1) (FAOXC4C4DCc_REVNo1)
   0.0057438 prot_P50416 [extracellular] + pmet_FAOXC4C4DCc_REV [cytosol] => L-carnitine [cytosol] + succinyl-CoA [cytosol]
   Genes: CPT1A

220. Production of Glutaryl Carnitine (arm) (arm_FAOXC5C5DCc)
   H+ + L-carnitine + glutaryl-CoA => pmet_FAOXC5C5DCc  (cytosol)
   Genes: CPT1A or CPT1C or CPT1B

221. Production of Glutaryl Carnitine (No1) (FAOXC5C5DCcNo1)
   0.0057438 prot_P50416 [extracellular] + pmet_FAOXC5C5DCc [cytosol] => CoA [cytosol] + Glutaryl Carnitine [cytosol]
   Genes: CPT1A

222. Production of Glutaryl Carnitine (reversible) (arm) (arm_FAOXC5C5DCc_REV)
   CoA + Glutaryl Carnitine => pmet_FAOXC5C5DCc_REV  (cytosol)
   Genes: CPT1A or CPT1C or CPT1B

223. Production of Glutaryl Carnitine (reversible) (No1) (FAOXC5C5DCc_REVNo1)
   0.0057438 prot_P50416 [extracellular] + pmet_FAOXC5C5DCc_REV [cytosol] => H+ [cytosol] + L-carnitine [cytosol] + glutaryl-CoA [cytosol]
   Genes: CPT1A

224. Transport of Glutaryl Coenzyme A from Mitochondria into Cytosol (reversible) (GLUTCOAACBP_REV)
   glutaryl-CoA [cytosol] => glutaryl-CoA [mitochondria]
   Genes: DBI

225. Transport of Glutaryl Coenzyme A from Mitochondria into Cytosol (GLUTCOAACBP)
   glutaryl-CoA [mitochondria] => glutaryl-CoA [cytosol]
   Genes: DBI

226. (3-Hydroxyisovalerylcoa->3-Hydroxyisovalerylcarnitine) (arm) (arm_FAOXC5OHc)
   L-carnitine + 3-Hydroxyisovaleryl Coenzyme A => pmet_FAOXC5OHc  (cytosol)
   Genes: CPT1A or CPT1C or CPT1B

227. (3-Hydroxyisovalerylcoa->3-Hydroxyisovalerylcarnitine) (No1) (FAOXC5OHcNo1)
   0.0057438 prot_P50416 [extracellular] + pmet_FAOXC5OHc [cytosol] => CoA [cytosol] + 3-Hydroxy-Isovaleryl Carnitine [cytosol]
   Genes: CPT1A

228. (3-Hydroxyisovalerylcoa->3-Hydroxyisovalerylcarnitine) (reversible) (arm) (arm_FAOXC5OHc_REV)
   CoA + 3-Hydroxy-Isovaleryl Carnitine => pmet_FAOXC5OHc_REV  (cytosol)
   Genes: CPT1A or CPT1C or CPT1B

229. (3-Hydroxyisovalerylcoa->3-Hydroxyisovalerylcarnitine) (reversible) (No1) (FAOXC5OHc_REVNo1)
   0.0057438 prot_P50416 [extracellular] + pmet_FAOXC5OHc_REV [cytosol] => L-carnitine [cytosol] + 3-Hydroxyisovaleryl Coenzyme A [cytosol]
   Genes: CPT1A

230. Transport of 3-Hydroxyisovalerylcoa from Mitochondria into the Cytosol (reversible) (HIVCACBP_REV)
   3-Hydroxyisovaleryl Coenzyme A [cytosol] => 3-Hydroxyisovaleryl Coenzyme A [mitochondria]
   Genes: DBI

231. Transport of 3-Hydroxyisovalerylcoa from Mitochondria into the Cytosol (HIVCACBP)
   3-Hydroxyisovaleryl Coenzyme A [mitochondria] => 3-Hydroxyisovaleryl Coenzyme A [cytosol]
   Genes: DBI

232. Transport of 11-Octadecenoyl Carnitine into the Mitochondrial Matrix (arm) (arm_OCD11COACPT1)
   L-carnitine + 11-Octadecenoyl Coenzyme A => pmet_OCD11COACPT1  (cytosol)
   Genes: CPT1A or CPT1C or CPT1B

233. Transport of 11-Octadecenoyl Carnitine into the Mitochondrial Matrix (No1) (OCD11COACPT1No1)
   0.0057438 prot_P50416 [extracellular] + pmet_OCD11COACPT1 [cytosol] => CoA [cytosol] + 11-Octadecenoyl Carnitine [cytosol]
   Genes: CPT1A

234. Transport of 11-Octadecenoyl Carnitine into the Mitochondrial Matrix (OCD11CRNCACT)
   11-Octadecenoyl Carnitine [cytosol] => 11-Octadecenoyl Carnitine [mitochondria]
   Genes: SLC25A20

235. Transport of 11-Octadecenoyl Carnitine into the Mitochondrial Matrix (reversible) (OCD11CRNCACT_REV)
   11-Octadecenoyl Carnitine [mitochondria] => 11-Octadecenoyl Carnitine [cytosol]
   Genes: SLC25A20

236. Transport of 11-Octadecenoyl Carnitine into the Mitochondrial Matrix (reversible) (arm) (arm_OCD11COACPT1_REV)
   CoA + 11-Octadecenoyl Carnitine => pmet_OCD11COACPT1_REV  (cytosol)
   Genes: CPT1A or CPT1C or CPT1B

237. Transport of 11-Octadecenoyl Carnitine into the Mitochondrial Matrix (reversible) (No1) (OCD11COACPT1_REVNo1)
   0.0057438 prot_P50416 [extracellular] + pmet_OCD11COACPT1_REV [cytosol] => L-carnitine [cytosol] + 11-Octadecenoyl Coenzyme A [cytosol]
   Genes: CPT1A

238. Transport of 11-Octadecenoyl Carnitine into the Mitochondrial Matrix (reversible) (No2) (OCD11COACPT1_REVNo2)
   0.0057438 prot_Q8TCG5 [extracellular] + pmet_OCD11COACPT1_REV [cytosol] => L-carnitine [cytosol] + 11-Octadecenoyl Coenzyme A [cytosol]
   Genes: CPT1C

239. Transport of 11-Octadecenoyl Carnitine into the Mitochondrial Matrix (reversible) (No3) (OCD11COACPT1_REVNo3)
   0.0057438 prot_Q92523 [extracellular] + pmet_OCD11COACPT1_REV [cytosol] => L-carnitine [cytosol] + 11-Octadecenoyl Coenzyme A [cytosol]
   Genes: CPT1B

240. Transport of 11-Octadecenoyl Carnitine into the Mitochondrial Matrix (No1) (OCD11CRNCPT2No1)
   CoA [mitochondria] + 11-Octadecenoyl Carnitine [mitochondria] + 0.0057438 prot_P23786 [extracellular] => L-carnitine [mitochondria] + 11-Octadecenoyl Coenzyme A [mitochondria]
   Genes: CPT2

241. C161 Transport into the Mitochondria (reversible) (No1) (C161CPT22_REVNo1)
   (2E)-hexadecenoyl-CoA [mitochondria] + L-carnitine [mitochondria] + 0.0057438 prot_P23786 [extracellular] => CoA [mitochondria] + hexadecenoylcarnitine(9) [mitochondria]
   Genes: CPT2

242. C161 Transport into the Mitochondria (No1) (C161CPT22No1)
   CoA [mitochondria] + hexadecenoylcarnitine(9) [mitochondria] + 0.0057438 prot_P23786 [extracellular] => (2E)-hexadecenoyl-CoA [mitochondria] + L-carnitine [mitochondria]
   Genes: CPT2

243. Beta Oxidation Fatty Acid (arm) (arm_FAOXC161802m)
   (2E)-hexadecenoyl-CoA + 4 CoA + 3 FAD + 4 H2O + 4 NAD+ => pmet_FAOXC161802m  (mitochondria)
   Genes: ACADM or ACADS

244. Beta Oxidation Fatty Acid (No1) (FAOXC161802mNo1)
   1.4468e-05 prot_P11310 [extracellular] + pmet_FAOXC161802m [mitochondria] => 4 acetyl-CoA [mitochondria] + 3 FADH2 [mitochondria] + 4 H+ [mitochondria] + 4 NADH [mitochondria] + octanoyl-CoA [mitochondria]
   Genes: ACADM

245. Acetyl Coenzyme A C-Acyltransferase (reversible) (arm) (arm_RE3006M_REV)
   acetyl-CoA + Cis-6-Dodecenoyl Coenzyme A => pmet_RE3006M_REV  (mitochondria)
   Genes: HADHA or HADHB or ACAA2

246. Acetyl Coenzyme A C-Acyltransferase (reversible) (No1) (RE3006M_REVNo1)
   2.3837e-06 prot_P40939 [extracellular] + pmet_RE3006M_REV [mitochondria] => CoA [mitochondria] + 3-Oxo-Cis-8-Tetradecenoyl Coenzyme A [mitochondria]
   Genes: HADHA

247. Acetyl Coenzyme A C-Acyltransferase (arm) (arm_RE3006M)
   CoA + 3-Oxo-Cis-8-Tetradecenoyl Coenzyme A => pmet_RE3006M  (mitochondria)
   Genes: HADHA or HADHB or ACAA2

248. Acetyl Coenzyme A C-Acyltransferase (No1) (RE3006MNo1)
   2.3837e-06 prot_P40939 [extracellular] + pmet_RE3006M [mitochondria] => acetyl-CoA [mitochondria] + Cis-6-Dodecenoyl Coenzyme A [mitochondria]
   Genes: HADHA

249. Acyl Coenzyme A Oxidase (No1) (RE3624MNo1)
   O2 [mitochondria] + Cis-6-Dodecenoyl Coenzyme A [mitochondria] + 12.8601 prot_Q15067 [extracellular] => H2O2 [mitochondria] + trans,cis-lauro-2,6-dienoyl-CoA [mitochondria]
   Genes: ACOX1

250. Acetyl Coenzyme A C-Acyltransferase (No2) (RE3006MNo2)
   1.8769e-05 prot_P55084 [extracellular] + pmet_RE3006M [mitochondria] => acetyl-CoA [mitochondria] + Cis-6-Dodecenoyl Coenzyme A [mitochondria]
   Genes: HADHB

251. Acetyl Coenzyme A C-Acyltransferase (No3) (RE3006MNo3)
   1.8769e-05 prot_P42765 [extracellular] + pmet_RE3006M [mitochondria] => acetyl-CoA [mitochondria] + Cis-6-Dodecenoyl Coenzyme A [mitochondria]
   Genes: ACAA2

252. 3-Hydroxyacyl Coenzyme A Dehydrogenase (reversible) (arm) (arm_RE3005M_REV)
   H+ + NADH + 3-Oxo-Cis-8-Tetradecenoyl Coenzyme A => pmet_RE3005M_REV  (mitochondria)
   Genes: HSD17B10 or EHHADH or HSD17B4 or HADH

253. 3-Hydroxyacyl Coenzyme A Dehydrogenase (reversible) (No1) (RE3005M_REVNo1)
   5.4466e-07 prot_Q99714 [extracellular] + pmet_RE3005M_REV [mitochondria] => NAD+ [mitochondria] + (3S)-3-Hydroxy-Cis-8-Tetradecenoyl Coenzyme A [mitochondria]
   Genes: HSD17B10

254. 3-Hydroxyacyl Coenzyme A Dehydrogenase (arm) (arm_RE3005M)
   NAD+ + (3S)-3-Hydroxy-Cis-8-Tetradecenoyl Coenzyme A => pmet_RE3005M  (mitochondria)
   Genes: HSD17B10 or EHHADH or HSD17B4 or HADH

255. 3-Hydroxyacyl Coenzyme A Dehydrogenase (No1) (RE3005MNo1)
   1.5288e-07 prot_Q99714 [extracellular] + pmet_RE3005M [mitochondria] => H+ [mitochondria] + NADH [mitochondria] + 3-Oxo-Cis-8-Tetradecenoyl Coenzyme A [mitochondria]
   Genes: HSD17B10

256. 3-Hydroxyacyl Coenzyme A Dehydrogenase (No2) (RE3005MNo2)
   1.5288e-07 prot_Q08426 [extracellular] + pmet_RE3005M [mitochondria] => H+ [mitochondria] + NADH [mitochondria] + 3-Oxo-Cis-8-Tetradecenoyl Coenzyme A [mitochondria]
   Genes: EHHADH

257. 3-Hydroxyacyl Coenzyme A Dehydrogenase (No3) (RE3005MNo3)
   1.4172e-06 prot_P51659 [extracellular] + pmet_RE3005M [mitochondria] => H+ [mitochondria] + NADH [mitochondria] + 3-Oxo-Cis-8-Tetradecenoyl Coenzyme A [mitochondria]
   Genes: HSD17B4

258. 3-Hydroxyacyl Coenzyme A Dehydrogenase (No4) (RE3005MNo4)
   1.5288e-07 prot_Q16836 [extracellular] + pmet_RE3005M [mitochondria] => H+ [mitochondria] + NADH [mitochondria] + 3-Oxo-Cis-8-Tetradecenoyl Coenzyme A [mitochondria]
   Genes: HADH

259. Enoyl Coenzyme A Hydratase (reversible) (arm) (arm_RE3004M_REV)
   (3S)-3-Hydroxy-Cis-8-Tetradecenoyl Coenzyme A => pmet_RE3004M_REV  (mitochondria)
   Genes: HADHA or EHHADH or ECHS1 or HADHB

260. Enoyl Coenzyme A Hydratase (reversible) (No1) (RE3004M_REVNo1)
   2.3837e-06 prot_P40939 [extracellular] + pmet_RE3004M_REV [mitochondria] => H2O [mitochondria] + Trans-2-Cis-8-Tetradecadienoyl Coenzyme A [mitochondria]
   Genes: HADHA

261. Dodecenoyl Coenzyme A Isomerase (arm) (arm_RE3003M)
   Trans-2-Cis-8-Tetradecadienoyl Coenzyme A => pmet_RE3003M  (mitochondria)
   Genes: EHHADH or ECI1 or ECI2

262. Dodecenoyl Coenzyme A Isomerase (No1) (RE3003MNo1)
   1.5288e-07 prot_Q08426 [extracellular] + pmet_RE3003M [mitochondria] => Trans-3-Cis-8-Tetradecadienoyl Coenzyme A [mitochondria]
   Genes: EHHADH

263. 2,4-Dienoyl Coenzyme A Reductase (NADPH) (reversible) (No1) (RE3001M_REVNo1)
   NADP+ [mitochondria] + Trans-3-Cis-8-Tetradecadienoyl Coenzyme A [mitochondria] + 6.4094e-05 prot_Q16698 [extracellular] => H+ [mitochondria] + NADPH [mitochondria] + Trans-2-Cis,Cis-4,8-Tetradecatrienoyl Coenzyme A [mitochondria]
   Genes: DECR1

264. 2,4-Dienoyl Coenzyme A Reductase (NADPH) (No1) (RE3001MNo1)
   H+ [mitochondria] + NADPH [mitochondria] + Trans-2-Cis,Cis-4,8-Tetradecatrienoyl Coenzyme A [mitochondria] + 2.924e-05 prot_Q16698 [extracellular] => NADP+ [mitochondria] + Trans-3-Cis-8-Tetradecadienoyl Coenzyme A [mitochondria]
   Genes: DECR1

265. Dodecenoyl Coenzyme A Isomerase (reversible) (arm) (arm_RE3003M_REV)
   Trans-3-Cis-8-Tetradecadienoyl Coenzyme A => pmet_RE3003M_REV  (mitochondria)
   Genes: EHHADH or ECI1 or ECI2

266. Dodecenoyl Coenzyme A Isomerase (reversible) (No1) (RE3003M_REVNo1)
   1.5288e-07 prot_Q08426 [extracellular] + pmet_RE3003M_REV [mitochondria] => Trans-2-Cis-8-Tetradecadienoyl Coenzyme A [mitochondria]
   Genes: EHHADH

267. Enoyl Coenzyme A Hydratase (arm) (arm_RE3004M)
   H2O + Trans-2-Cis-8-Tetradecadienoyl Coenzyme A => pmet_RE3004M  (mitochondria)
   Genes: HADHA or EHHADH or ECHS1 or HADHB

268. Enoyl Coenzyme A Hydratase (No1) (RE3004MNo1)
   2.3837e-06 prot_P40939 [extracellular] + pmet_RE3004M [mitochondria] => (3S)-3-Hydroxy-Cis-8-Tetradecenoyl Coenzyme A [mitochondria]
   Genes: HADHA

269. Enoyl Coenzyme A Hydratase (No2) (RE3004MNo2)
   1.5288e-07 prot_Q08426 [extracellular] + pmet_RE3004M [mitochondria] => (3S)-3-Hydroxy-Cis-8-Tetradecenoyl Coenzyme A [mitochondria]
   Genes: EHHADH

270. Enoyl Coenzyme A Hydratase (No3) (RE3004MNo3)
   4.9017e-08 prot_P30084 [extracellular] + pmet_RE3004M [mitochondria] => (3S)-3-Hydroxy-Cis-8-Tetradecenoyl Coenzyme A [mitochondria]
   Genes: ECHS1

271. Enoyl Coenzyme A Hydratase (No4) (RE3004MNo4)
   1.8769e-05 prot_P55084 [extracellular] + pmet_RE3004M [mitochondria] => (3S)-3-Hydroxy-Cis-8-Tetradecenoyl Coenzyme A [mitochondria]
   Genes: HADHB

272. Dodecenoyl Coenzyme A Isomerase (reversible) (No2) (RE3003M_REVNo2)
   1.0175e-05 prot_P42126 [extracellular] + pmet_RE3003M_REV [mitochondria] => Trans-2-Cis-8-Tetradecadienoyl Coenzyme A [mitochondria]
   Genes: ECI1

273. Dodecenoyl Coenzyme A Isomerase (reversible) (No3) (RE3003M_REVNo3)
   1.0175e-05 prot_O75521 [extracellular] + pmet_RE3003M_REV [mitochondria] => Trans-2-Cis-8-Tetradecadienoyl Coenzyme A [mitochondria]
   Genes: ECI2

274. RE3000M (reversible) (No1) (RE3000M_REVNo1)
   Trans-2-Cis,Cis-4,8-Tetradecatrienoyl Coenzyme A [mitochondria] + 5.6805e-08 prot_Q13011 [extracellular] => (3E,5Z,8Z)-Tetradecatrienoyl Coenzyme A [mitochondria]
   Genes: ECH1

275. RE3000M (No1) (RE3000MNo1)
   (3E,5Z,8Z)-Tetradecatrienoyl Coenzyme A [mitochondria] + 5.6805e-08 prot_Q13011 [extracellular] => Trans-2-Cis,Cis-4,8-Tetradecatrienoyl Coenzyme A [mitochondria]
   Genes: ECH1

276. Dodecenoyl Coenzyme A Isomerase (reversible) (arm) (arm_RE2999M_REV)
   (3E,5Z,8Z)-Tetradecatrienoyl Coenzyme A => pmet_RE2999M_REV  (mitochondria)
   Genes: EHHADH or ECI1 or ECI2

277. Dodecenoyl Coenzyme A Isomerase (reversible) (No1) (RE2999M_REVNo1)
   1.5288e-07 prot_Q08426 [extracellular] + pmet_RE2999M_REV [mitochondria] => trans-2-cis,cis-5,8-tetradecatrienoyl-CoA [mitochondria]
   Genes: EHHADH

278. Dodecenoyl Coenzyme A Isomerase (arm) (arm_RE2999M)
   trans-2-cis,cis-5,8-tetradecatrienoyl-CoA => pmet_RE2999M  (mitochondria)
   Genes: EHHADH or ECI1 or ECI2

279. Dodecenoyl Coenzyme A Isomerase (No1) (RE2999MNo1)
   1.5288e-07 prot_Q08426 [extracellular] + pmet_RE2999M [mitochondria] => (3E,5Z,8Z)-Tetradecatrienoyl Coenzyme A [mitochondria]
   Genes: EHHADH

280. Dodecenoyl Coenzyme A Isomerase (No2) (RE2999MNo2)
   1.0175e-05 prot_P42126 [extracellular] + pmet_RE2999M [mitochondria] => (3E,5Z,8Z)-Tetradecatrienoyl Coenzyme A [mitochondria]
   Genes: ECI1

281. Dodecenoyl Coenzyme A Isomerase (No3) (RE2999MNo3)
   1.0175e-05 prot_O75521 [extracellular] + pmet_RE2999M [mitochondria] => (3E,5Z,8Z)-Tetradecatrienoyl Coenzyme A [mitochondria]
   Genes: ECI2

282. Dodecenoyl Coenzyme A Isomerase (reversible) (No2) (RE2999M_REVNo2)
   1.0175e-05 prot_P42126 [extracellular] + pmet_RE2999M_REV [mitochondria] => trans-2-cis,cis-5,8-tetradecatrienoyl-CoA [mitochondria]
   Genes: ECI1

283. Dodecenoyl Coenzyme A Isomerase (reversible) (No3) (RE2999M_REVNo3)
   1.0175e-05 prot_O75521 [extracellular] + pmet_RE2999M_REV [mitochondria] => trans-2-cis,cis-5,8-tetradecatrienoyl-CoA [mitochondria]
   Genes: ECI2

284. Dodecenoyl Coenzyme A Isomerase (No2) (RE3003MNo2)
   1.0175e-05 prot_P42126 [extracellular] + pmet_RE3003M [mitochondria] => Trans-3-Cis-8-Tetradecadienoyl Coenzyme A [mitochondria]
   Genes: ECI1

285. Dodecenoyl Coenzyme A Isomerase (No3) (RE3003MNo3)
   1.0175e-05 prot_O75521 [extracellular] + pmet_RE3003M [mitochondria] => Trans-3-Cis-8-Tetradecadienoyl Coenzyme A [mitochondria]
   Genes: ECI2

286. Enoyl Coenzyme A Hydratase (reversible) (No2) (RE3004M_REVNo2)
   1.5288e-07 prot_Q08426 [extracellular] + pmet_RE3004M_REV [mitochondria] => H2O [mitochondria] + Trans-2-Cis-8-Tetradecadienoyl Coenzyme A [mitochondria]
   Genes: EHHADH

287. Enoyl Coenzyme A Hydratase (reversible) (No3) (RE3004M_REVNo3)
   4.9017e-08 prot_P30084 [extracellular] + pmet_RE3004M_REV [mitochondria] => H2O [mitochondria] + Trans-2-Cis-8-Tetradecadienoyl Coenzyme A [mitochondria]
   Genes: ECHS1

288. Enoyl Coenzyme A Hydratase (reversible) (No4) (RE3004M_REVNo4)
   1.8769e-05 prot_P55084 [extracellular] + pmet_RE3004M_REV [mitochondria] => H2O [mitochondria] + Trans-2-Cis-8-Tetradecadienoyl Coenzyme A [mitochondria]
   Genes: HADHB

289. 3-Hydroxyacyl Coenzyme A Dehydrogenase (reversible) (No2) (RE3005M_REVNo2)
   5.4466e-07 prot_Q08426 [extracellular] + pmet_RE3005M_REV [mitochondria] => NAD+ [mitochondria] + (3S)-3-Hydroxy-Cis-8-Tetradecenoyl Coenzyme A [mitochondria]
   Genes: EHHADH

290. 3-Hydroxyacyl Coenzyme A Dehydrogenase (reversible) (No3) (RE3005M_REVNo3)
   1.4172e-06 prot_P51659 [extracellular] + pmet_RE3005M_REV [mitochondria] => NAD+ [mitochondria] + (3S)-3-Hydroxy-Cis-8-Tetradecenoyl Coenzyme A [mitochondria]
   Genes: HSD17B4

291. 3-Hydroxyacyl Coenzyme A Dehydrogenase (reversible) (No4) (RE3005M_REVNo4)
   5.4466e-07 prot_Q16836 [extracellular] + pmet_RE3005M_REV [mitochondria] => NAD+ [mitochondria] + (3S)-3-Hydroxy-Cis-8-Tetradecenoyl Coenzyme A [mitochondria]
   Genes: HADH

292. Acetyl Coenzyme A C-Acyltransferase (reversible) (No2) (RE3006M_REVNo2)
   0.00019841 prot_P55084 [extracellular] + pmet_RE3006M_REV [mitochondria] => CoA [mitochondria] + 3-Oxo-Cis-8-Tetradecenoyl Coenzyme A [mitochondria]
   Genes: HADHB

293. Acetyl Coenzyme A C-Acyltransferase (reversible) (No3) (RE3006M_REVNo3)
   0.00019841 prot_P42765 [extracellular] + pmet_RE3006M_REV [mitochondria] => CoA [mitochondria] + 3-Oxo-Cis-8-Tetradecenoyl Coenzyme A [mitochondria]
   Genes: ACAA2

294. Beta Oxidation of Med/Long Chain Fatty Acid (arm) (arm_FAOXC80)
   3 CoA + 3 FAD + 3 H2O + 3 NAD+ + octanoyl-CoA => pmet_FAOXC80  (mitochondria)
   Genes: ACADM or ACADS

295. Beta Oxidation of Med/Long Chain Fatty Acid (No1) (FAOXC80No1)
   1.4468e-05 prot_P11310 [extracellular] + pmet_FAOXC80 [mitochondria] => 4 acetyl-CoA [mitochondria] + 3 FADH2 [mitochondria] + 3 H+ [mitochondria] + 3 NADH [mitochondria]
   Genes: ACADM

296. Beta Oxidation of Med/Long Chain Fatty Acid (No2) (FAOXC80No2)
   0.0027778 prot_P16219 [extracellular] + pmet_FAOXC80 [mitochondria] => 4 acetyl-CoA [mitochondria] + 3 FADH2 [mitochondria] + 3 H+ [mitochondria] + 3 NADH [mitochondria]
   Genes: ACADS

297. Trans-Oct-2-Enoyl Coenzyme A Reductase (arm) (arm_r0633)
   NADP+ + octanoyl-CoA => pmet_r0633  (mitochondria)
   Genes: PECR or MECR

298. Trans-Oct-2-Enoyl Coenzyme A Reductase (No1) (r0633No1)
   8.7627e-05 prot_Q9BY49 [extracellular] + pmet_r0633 [mitochondria] => (2E)-octenoyl-CoA [mitochondria] + H+ [mitochondria] + NADPH [mitochondria]
   Genes: PECR

299. Trans-Oct-2-Enoyl Coenzyme A Reductase (reversible) (arm) (arm_r0633_REV)
   (2E)-octenoyl-CoA + H+ + NADPH => pmet_r0633_REV  (mitochondria)
   Genes: PECR or MECR

300. Trans-Oct-2-Enoyl Coenzyme A Reductase (reversible) (No1) (r0633_REVNo1)
   8.7627e-05 prot_Q9BY49 [extracellular] + pmet_r0633_REV [mitochondria] => NADP+ [mitochondria] + octanoyl-CoA [mitochondria]
   Genes: PECR

301. Acyl-CoA Oxidase (arm) (arm_r1448)
   octanoyl-CoA + ubiquinone => pmet_r1448  (mitochondria)
   Genes: ACOX3 or ACOX1

302. Acyl-CoA Oxidase (No1) (r1448No1)
   8.0051e-05 prot_O15254 [extracellular] + pmet_r1448 [mitochondria] => (2E)-octenoyl-CoA [mitochondria] + ubiquinol [mitochondria]
   Genes: ACOX3

303. Acyl-CoA Oxidase (No2) (r1448No2)
   8.0051e-05 prot_Q15067 [extracellular] + pmet_r1448 [mitochondria] => (2E)-octenoyl-CoA [mitochondria] + ubiquinol [mitochondria]
   Genes: ACOX1

304. Fatty Acid Beta Oxidation (C8->C6), Mitochondrial (No1) (FAOXC8C6mNo1)
   CoA [mitochondria] + FAD [mitochondria] + H2O [mitochondria] + NAD+ [mitochondria] + octanoyl-CoA [mitochondria] + 1.5288e-07 prot_P11310 [extracellular] + 1.5288e-07 prot_P30084 [extracellular] + 1.5288e-07 prot_Q16836 [extracellular] + 1.5288e-07 prot_P42765 [extracellular] => acetyl-CoA [mitochondria] + FADH2 [mitochondria] + H+ [mitochondria] + hexanoyl-CoA [mitochondria] + NADH [mitochondria]
   Genes: ACADM and ECHS1 and HADH and ACAA2

305. Acyl-CoA Oxidase (arm) (arm_r1450)
   hexanoyl-CoA + ubiquinone => pmet_r1450  (mitochondria)
   Genes: ACOX3 or ACOX1

306. Acyl-CoA Oxidase (No1) (r1450No1)
   0.0031211 prot_O15254 [extracellular] + pmet_r1450 [mitochondria] => (2E)-hexenoyl-CoA [mitochondria] + ubiquinol [mitochondria]
   Genes: ACOX3

307. Trans-Hex-2-Enoyl Coenzyme A Reductase (arm) (arm_r0791)
   (2E)-hexenoyl-CoA + H+ + NADPH => pmet_r0791  (mitochondria)
   Genes: PECR or MECR

308. Trans-Hex-2-Enoyl Coenzyme A Reductase (No1) (r0791No1)
   8.7627e-05 prot_Q9BY49 [extracellular] + pmet_r0791 [mitochondria] => hexanoyl-CoA [mitochondria] + NADP+ [mitochondria]
   Genes: PECR

309. Fatty Acid Beta Oxidation (C6->C4), Mitochondrial (No1) (FAOXC6C4mNo1)
   CoA [mitochondria] + FAD [mitochondria] + H2O [mitochondria] + hexanoyl-CoA [mitochondria] + NAD+ [mitochondria] + 1.5288e-07 prot_P11310 [extracellular] + 1.5288e-07 prot_P30084 [extracellular] + 1.5288e-07 prot_Q16836 [extracellular] + 1.5288e-07 prot_P42765 [extracellular] => acetyl-CoA [mitochondria] + butyryl-CoA [mitochondria] + FADH2 [mitochondria] + H+ [mitochondria] + NADH [mitochondria]
   Genes: ACADM and ECHS1 and HADH and ACAA2

310. Fatty Acid Beta Oxidation (C4->C2), Mitochondrial (No1) (FAOXC4C2mNo1)
   butyryl-CoA [mitochondria] + CoA [mitochondria] + FAD [mitochondria] + H2O [mitochondria] + NAD+ [mitochondria] + 1.5288e-07 prot_P16219 [extracellular] + 1.5288e-07 prot_P30084 [extracellular] + 1.5288e-07 prot_Q16836 [extracellular] + 1.5288e-07 prot_P42765 [extracellular] => 2 acetyl-CoA [mitochondria] + FADH2 [mitochondria] + H+ [mitochondria] + NADH [mitochondria]
   Genes: ACADS and ECHS1 and HADH and ACAA2

311. Trans-Hex-2-Enoyl Coenzyme A Reductase (reversible) (arm) (arm_r0791_REV)
   hexanoyl-CoA + NADP+ => pmet_r0791_REV  (mitochondria)
   Genes: PECR or MECR

312. Trans-Hex-2-Enoyl Coenzyme A Reductase (reversible) (No1) (r0791_REVNo1)
   8.7627e-05 prot_Q9BY49 [extracellular] + pmet_r0791_REV [mitochondria] => (2E)-hexenoyl-CoA [mitochondria] + H+ [mitochondria] + NADPH [mitochondria]
   Genes: PECR

313. Fatty Acid Beta Oxidation (C6:1->C4:0), Mitochondrial (No1) (FAOXC61C4mNo1)
   (2E)-hexenoyl-CoA [mitochondria] + CoA [mitochondria] + H2O [mitochondria] + NAD+ [mitochondria] + 1.5288e-07 prot_P30084 [extracellular] + 1.5288e-07 prot_Q16836 [extracellular] + 1.5288e-07 prot_P42765 [extracellular] => acetyl-CoA [mitochondria] + butyryl-CoA [mitochondria] + H+ [mitochondria] + NADH [mitochondria]
   Genes: ECHS1 and HADH and ACAA2

314. Trans-Hex-2-Enoyl Coenzyme A Reductase (reversible) (No2) (r0791_REVNo2)
   2.4802e-06 prot_Q9BV79 [extracellular] + pmet_r0791_REV [mitochondria] => (2E)-hexenoyl-CoA [mitochondria] + H+ [mitochondria] + NADPH [mitochondria]
   Genes: MECR

315. Trans-Hex-2-Enoyl Coenzyme A Reductase (No2) (r0791No2)
   0.0016244 prot_Q9BV79 [extracellular] + pmet_r0791 [mitochondria] => hexanoyl-CoA [mitochondria] + NADP+ [mitochondria]
   Genes: MECR

316. Acyl-CoA Oxidase (No2) (r1450No2)
   0.0031211 prot_Q15067 [extracellular] + pmet_r1450 [mitochondria] => (2E)-hexenoyl-CoA [mitochondria] + ubiquinol [mitochondria]
   Genes: ACOX1

317. Trans-Oct-2-Enoyl Coenzyme A Reductase (reversible) (No2) (r0633_REVNo2)
   0.0016244 prot_Q9BV79 [extracellular] + pmet_r0633_REV [mitochondria] => NADP+ [mitochondria] + octanoyl-CoA [mitochondria]
   Genes: MECR

318. Trans-Oct-2-Enoyl Coenzyme A Reductase (No2) (r0633No2)
   2.9301e-06 prot_Q9BV79 [extracellular] + pmet_r0633 [mitochondria] => (2E)-octenoyl-CoA [mitochondria] + H+ [mitochondria] + NADPH [mitochondria]
   Genes: MECR

319. Beta Oxidation Fatty Acid (No2) (FAOXC161802mNo2)
   6.825e-06 prot_P16219 [extracellular] + pmet_FAOXC161802m [mitochondria] => 4 acetyl-CoA [mitochondria] + 3 FADH2 [mitochondria] + 4 H+ [mitochondria] + 4 NADH [mitochondria] + octanoyl-CoA [mitochondria]
   Genes: ACADS

320. Trans-Hexadec-2-Enoyl Coenzyme A Reductase (reversible) (arm) (arm_r0309_REV)
   (2E)-hexadecenoyl-CoA + H+ + NADPH => pmet_r0309_REV  (mitochondria)
   Genes: PECR or MECR

321. Trans-Hexadec-2-Enoyl Coenzyme A Reductase (reversible) (No1) (r0309_REVNo1)
   8.7627e-05 prot_Q9BY49 [extracellular] + pmet_r0309_REV [mitochondria] => NADP+ [mitochondria] + palmitoyl-CoA [mitochondria]
   Genes: PECR

322. Beta Oxidation of Long Chain Fatty Acid (arm) (arm_FAOXC160)
   7 CoA + 7 FAD + 7 H2O + 7 NAD+ + palmitoyl-CoA => pmet_FAOXC160  (mitochondria)
   Genes: ACADM or ACADS

323. Beta Oxidation of Long Chain Fatty Acid (No1) (FAOXC160No1)
   1.4468e-05 prot_P11310 [extracellular] + pmet_FAOXC160 [mitochondria] => 8 acetyl-CoA [mitochondria] + 7 FADH2 [mitochondria] + 7 H+ [mitochondria] + 7 NADH [mitochondria]
   Genes: ACADM

324. Beta Oxidation of Long Chain Fatty Acid (No2) (FAOXC160No2)
   6.825e-06 prot_P16219 [extracellular] + pmet_FAOXC160 [mitochondria] => 8 acetyl-CoA [mitochondria] + 7 FADH2 [mitochondria] + 7 H+ [mitochondria] + 7 NADH [mitochondria]
   Genes: ACADS

325. Beta Oxidation of Long Chain Fatty Acid (arm) (arm_FAOXC16080m)
   4 CoA + 4 FAD + 4 H2O + 4 NAD+ + palmitoyl-CoA => pmet_FAOXC16080m  (mitochondria)
   Genes: ACADM or ACADS

326. Beta Oxidation of Long Chain Fatty Acid (No1) (FAOXC16080mNo1)
   1.4468e-05 prot_P11310 [extracellular] + pmet_FAOXC16080m [mitochondria] => 4 acetyl-CoA [mitochondria] + 4 FADH2 [mitochondria] + 4 H+ [mitochondria] + 4 NADH [mitochondria] + octanoyl-CoA [mitochondria]
   Genes: ACADM

327. Beta Oxidation of Long Chain Fatty Acid (No2) (FAOXC16080mNo2)
   6.825e-06 prot_P16219 [extracellular] + pmet_FAOXC16080m [mitochondria] => 4 acetyl-CoA [mitochondria] + 4 FADH2 [mitochondria] + 4 H+ [mitochondria] + 4 NADH [mitochondria] + octanoyl-CoA [mitochondria]
   Genes: ACADS

328. Trans-Hexadec-2-Enoyl Coenzyme A Reductase (arm) (arm_r0309)
   NADP+ + palmitoyl-CoA => pmet_r0309  (mitochondria)
   Genes: PECR or MECR

329. Trans-Hexadec-2-Enoyl Coenzyme A Reductase (No1) (r0309No1)
   8.7627e-05 prot_Q9BY49 [extracellular] + pmet_r0309 [mitochondria] => (2E)-hexadecenoyl-CoA [mitochondria] + H+ [mitochondria] + NADPH [mitochondria]
   Genes: PECR

330. Trans-Hexadec-2-Enoyl Coenzyme A Reductase (No2) (r0309No2)
   2.9301e-06 prot_Q9BV79 [extracellular] + pmet_r0309 [mitochondria] => (2E)-hexadecenoyl-CoA [mitochondria] + H+ [mitochondria] + NADPH [mitochondria]
   Genes: MECR

331. Palmitoyl Coenzyme A:Oxygen 2-Oxidoreductase (arm) (arm_r0310)
   palmitoyl-CoA + ubiquinone => pmet_r0310  (mitochondria)
   Genes: ACADVL or ACOX3 or ACADM or ACOX1

332. Palmitoyl Coenzyme A:Oxygen 2-Oxidoreductase (No1) (r0310No1)
   0.00012801 prot_P49748 [extracellular] + pmet_r0310 [mitochondria] => (2E)-hexadecenoyl-CoA [mitochondria] + ubiquinol [mitochondria]
   Genes: ACADVL

333. Palmitoyl Coenzyme A:Oxygen 2-Oxidoreductase (No2) (r0310No2)
   3.5613e-06 prot_O15254 [extracellular] + pmet_r0310 [mitochondria] => (2E)-hexadecenoyl-CoA [mitochondria] + ubiquinol [mitochondria]
   Genes: ACOX3

334. Palmitoyl Coenzyme A:Oxygen 2-Oxidoreductase (No3) (r0310No3)
   1.4468e-05 prot_P11310 [extracellular] + pmet_r0310 [mitochondria] => (2E)-hexadecenoyl-CoA [mitochondria] + ubiquinol [mitochondria]
   Genes: ACADM

335. Palmitoyl Coenzyme A:Oxygen 2-Oxidoreductase (No4) (r0310No4)
   3.5613e-06 prot_Q15067 [extracellular] + pmet_r0310 [mitochondria] => (2E)-hexadecenoyl-CoA [mitochondria] + ubiquinol [mitochondria]
   Genes: ACOX1

336. Fatty Acid Beta Oxidation (C16->C14), Mitochondrial (No1) (FAOXC16C14mNo1)
   CoA [mitochondria] + FAD [mitochondria] + H2O [mitochondria] + NAD+ [mitochondria] + palmitoyl-CoA [mitochondria] + 1.8769e-05 prot_P49748 [extracellular] + 1.8769e-05 prot_P40939 [extracellular] + 1.8769e-05 prot_P55084 [extracellular] => acetyl-CoA [mitochondria] + FADH2 [mitochondria] + H+ [mitochondria] + myristoyl-CoA [mitochondria] + NADH [mitochondria]
   Genes: ACADVL and HADHA and HADHB

337. Beta Oxidation of Long Chain Fatty Acid (arm) (arm_FAOXC140)
   6 CoA + 6 FAD + 6 H2O + myristoyl-CoA + 6 NAD+ => pmet_FAOXC140  (mitochondria)
   Genes: ACADM or ACADS

338. Beta Oxidation of Long Chain Fatty Acid (No1) (FAOXC140No1)
   1.4468e-05 prot_P11310 [extracellular] + pmet_FAOXC140 [mitochondria] => 7 acetyl-CoA [mitochondria] + 6 FADH2 [mitochondria] + 6 H+ [mitochondria] + 6 NADH [mitochondria]
   Genes: ACADM

339. Beta Oxidation of Long Chain Fatty Acid (No2) (FAOXC140No2)
   6.825e-06 prot_P16219 [extracellular] + pmet_FAOXC140 [mitochondria] => 7 acetyl-CoA [mitochondria] + 6 FADH2 [mitochondria] + 6 H+ [mitochondria] + 6 NADH [mitochondria]
   Genes: ACADS